One subsystem of 459_or_mb1_mdr_rdr_dp_mb2_lib_bz_fix (JorgeAEP/JorgeEspejel_MasterThesis), a genome-scale metabolic model of an organism or community that the file does not name: 4 reactions and 6 genes.
The model file names no subsystems; reactions are grouped by the subsystem or pathway that their identifiers have in BiGG, VMH, KEGG or MetaCyc, so a group may be only a fragment of its pathway.

- Fumarate + Menaquinol 6 -> Menaquinone 6 + Succinate in the cytosol. FRD5 (EC 1.3.99.1), no gene assigned. MetaNetX MNXR99640.
- ATP + Bicarbonate + Pyruvate -> ADP + H+ + Oxaloacetate + Phosphate in the cytosol. Pyruvate carboxylase (EC 6.4.1.1), encoded by FOINLA_02497 or FOINLA_05773. Rhea 20844, 20845; KEGG R00344; MetaNetX MNXR102391.
- Dihydrolipoamide + NAD+ -> H+ + Lipoamide + NADH in the cytosol. Pyruvate dehydrogenase (dihydrolipoamide dehydrogenase) reversible (EC 1.8.1.4), encoded by FOINLA_02323 or FOINLA_04148 or FOINLA_06450. Rhea 33059, 33060; KEGG R01698; MetaNetX MNXR100066.
- 2-Oxoglutarate + H+ + Lipoamide <-> CO2 + S Succinyldihydrolipoamide in the cytosol. Oxoglutarate dehydrogenase (lipoamide) (EC 1.2.4.2), encoded by FOINLA_02330. MetaNetX MNXR95657.

Genes: FOINLA_02330, FOINLA_02497, FOINLA_05773, FOINLA_02323, FOINLA_04148, FOINLA_06450

Subsystem: TCA cycle